One subsystem of 1260223.3 (emmamglass/Bacterial_Pathogens_GENRE_Database), a genome-scale metabolic model of Chlamydia trachomatis IU888: 10 reactions and 5 genes.
The model file names no subsystems; reactions are grouped by the subsystem or pathway that their identifiers have in BiGG, VMH, KEGG or MetaCyc, so a group may be only a fragment of its pathway.
Gene identifiers with a prefix, such as ctg:E11023_03420, appear to be sequence matches in KEGG and can belong to other species.

1. 5-Formyltetrahydrofolate Cyclo-Ligase, EC 6.3.3.2
   5-Formyltetrahydrofolate + ATP => 5-10-Methenyltetrahydrofolate + ADP + Phosphate  (cytosol)
   Genes: ctg:E11023_03420

2. Methenyltetrahydrofolate Cyclohydrolase, EC 3.5.4.9
   H+ + 10-Formyltetrahydrofolate <=> H2O + 5-10-Methenyltetrahydrofolate  (cytosol)
   Genes: ctrd:SOTOND1_00082

3. Methylenetetrahydrofolate Dehydrogenase (Nadp+), EC 1.5.1.5
   NADPH + 5-10-Methenyltetrahydrofolate <=> NADP + 5-10-Methylenetetrahydrofolate  (cytosol)
   Genes: ctrd:SOTOND1_00082

4. 10-Formyltetrahydrofolate:L-methionyl-tRNA N-formyltransferase, EC 2.1.2.9
   10-Formyltetrahydrofolate + L-Methionyl-tRNA <=> N-Formylmethionyl-tRNA + H+ + Tetrahydrofolate  (cytosol)
   Genes: thep:DYI95_004580 or ctrd:SOTOND1_00564

5. 5,6,7,8-Tetrahydrofolate:Nadp+ Oxidoreductase, EC 1.5.1.3
   2 NADPH + Folate + 2 H+ <=> 2 NADP + Tetrahydrofolate  (cytosol)
   Genes: ctr:CT_612

6. 5,6,7,8-tetrahydrofolate:NADP+ oxidoreductase, EC 1.5.1.3
   NADP + Tetrahydrofolate <=> NADPH + H+ + Dihydrofolate  (cytosol)
   Genes: ctr:CT_612

7. Dihydrofolate:NAD+ oxidoreductase, EC 1.5.1.3
   NAD + Dihydrofolate <=> NADH + H+ + Folate  (cytosol)
   Genes: ctr:CT_612

8. 5,6,7,8-Tetrahydrofolate:NAD+ oxidoreductase, EC 1.5.1.3
   2 NAD + Tetrahydrofolate <=> 2 NADH + 2 H+ + Folate  (cytosol)
   Genes: ctr:CT_612

9. Dihydrofolate:NADP+ oxidoreductase, EC 1.5.1.3
   NADP + Dihydrofolate <=> NADPH + H+ + Folate  (cytosol)
   Genes: ctr:CT_612

10. 5,6,7,8-Tetrahydrofolate:NAD+ oxidoreductase, EC 1.5.1.3
   NADH + H+ + Dihydrofolate <=> NAD + Tetrahydrofolate  (cytosol)
   Genes: ctr:CT_612

Genes: ctr:CT_612, ctg:E11023_03420, thep:DYI95_004580, ctrd:SOTOND1_00564, ctrd:SOTOND1_00082

Subsystem: One carbon pool by folate